Galactose metabolism in Francisella tularensis subsp. tularensis (strain FSC 198)
Subsystem of Path2Models BMID000000141164, a genome-scale metabolic model of Francisella tularensis subsp. tularensis (strain FSC 198). It holds 10 reactions and 9 genes.
The model assigns no subsystems; reactions are grouped by the KEGG pathway of their KEGG reaction, so a group may be only a fragment of its pathway. Arrows are two-way because the pipeline did not curate directions.

1. alpha-D-Glucose 1-phosphate 1,6-phosphomutase, EC 5.4.2.10, 5.4.2.2, 5.4.2.5, 5.4.2.6, 5.4.2.8
   alpha-D-glucose 6-phosphate(2-) ⇌ alpha-D-glucose 1-phosphate(2-)  (intracellular)
   Genes: FTF0414

2. UTP:alpha-D-glucose-1-phosphate uridylyltransferase, EC 2.7.7.9
   H(+) + diphosphate(3-) + UDP-D-glucose(2-) ⇌ H(+) + UTP (3-) + alpha-D-glucose 1-phosphate(2-)  (intracellular)
   Genes: FTF0757

3. UDP-glucose:alpha-D-galactose-1-phosphate uridylyltransferase, EC 2.7.7.12
   alpha-D-galactose 1-phosphate(2-) + UDP-D-glucose(2-) ⇌ alpha-D-glucose 1-phosphate(2-) + UDP-alpha-D-galactose  (intracellular)
   Genes: FTF1475

4. UDP-glucose 4-epimerase, EC 5.1.3.2
   UDP-D-glucose(2-) ⇌ UDP-alpha-D-galactose  (intracellular)
   Genes: FTF0791 or FTF1462c

5. UTP:alpha-D-galactose-1-phosphate uridylyltransferase, EC 2.7.7.10
   H(+) + diphosphate(3-) + UDP-alpha-D-galactose ⇌ H(+) + UTP (3-) + alpha-D-galactose 1-phosphate(2-)  (intracellular)
   Genes: FTF1475

6. ATP:D-galactose 1-phosphotransferase, EC 2.7.1.6
   H(+) + alpha-D-galactose 1-phosphate(2-) + ADP ⇌ ATP + D-galactopyranose  (intracellular)
   Genes: FTF1476

7. ATP:alpha-D-glucose 6-phosphotransferase, EC 2.7.1.1, 2.7.1.2
   H(+) + alpha-D-glucose 6-phosphate(2-) + ADP ⇌ ATP + alpha-D-glucose  (intracellular)
   Genes: FTF0932 or FTF1295c

8. alpha-D-Glucose 6-phosphate phosphohydrolase, EC 3.1.3.9
   H2O + alpha-D-glucose 6-phosphate(2-) ⇌ phosphate + alpha-D-glucose  (intracellular)
   Genes: FTF0932 or FTF1295c

9. Stachyose fructohydrolase, EC 3.2.1.26
   stachyose + H2O ⇌ beta-D-fructofuranose + manninotriose  (intracellular)
   Genes: FTF1644

10. Raffinose fructohydrolase, EC 3.2.1.26
   H2O + raffinose ⇌ melibiose + beta-D-fructofuranose  (intracellular)
   Genes: FTF1644

Genes: FTF0414, FTF0932, FTF1295c, FTF0757, FTF1644, FTF0791, FTF1462c, FTF1475, FTF1476